AGORA2 Enterococcus faecium HF50204: Vitamin B2 metabolism
Organism: Enterococcus faecium HF50204
4 reactions and 8 genes.

reaction | equation | compartment | EC | gene rule | PMID
Ferroxidase | 4 Fe2+ + 4 proton + O2 -> 4 Fe3+ + 2 Water | cytosol | 1.16.3.1 | SSC_RS06810 or SSC_RS04680 or SSC_RS14415 or SSC_RS10030 | -
GTP diphosphokinase | ATP + GTP -> AMP + Guanosine 3-diphosphate 5-triphosphate + proton | cytosol | 2.7.6.5 | (SSC_RS15680 or SSC_RS16990) or SSC_RS15575 | -
Riboflavin Kinase | ATP + Riboflavin -> ADP + FMN + proton | cytosol | 2.7.1.26 | 1157484.3.1433_17_19.peg | -
FMN Adenylyltransferase | ATP + FMN + proton -> Flavin adenine dinucleotide oxidized + Diphosphate | cytosol | 2.7.7.2 | 1157484.3.1433_17_19.peg | -

Genes: SSC_RS06810, SSC_RS04680, SSC_RS14415, SSC_RS10030, 1157484.3.1433_17_19.peg, SSC_RS15680, SSC_RS16990, SSC_RS15575